Rhamnolipid Biosynthesis RL(8:0(3-OH)/12:0(3-OH)) (PW123701)

Organism: Pseudomonas aeruginosa
Category: Metabolic

Summary
Rhamnolipids (RL) consist of a fatty acyl moiety composed of a 3-(3-hydroxyalkanoyloxy)alkaloid acid (HAA) and a sugar moiety composed of one or two rhamnose sugars. Rhamnolipids function as surfactants and virulence factors and are involved in biofilm formation and cell motility. The rhamnose sugar component is produced via the dTDP-L-rhamnose biosynthetic pathway which forms dTDP-L-rhamnose from glucose 6-phosphate (G6P) in five steps. First, glucose 6-phosphate is converted into glucose 1-phosphate (G1P) via the enzyme phosphoglucomutase (AlgC). Second, glucose 1-phosphate is converted into dTDP-D-glucose via the enzyme glucose-1-phosphate thymidylyltransferase (RmlA). Third, dTDP-D-glucose is converted into dTDP-4-dehydro-6-deoxy-D-glucose via the enzyme dTDP-glucose 4,6-dehydratase (RmlB). Fourth, dTDP-4-dehydro-6-deoxy-D-glucose is converted into dTDP-4-dehydro-L-rhamnose via the enzyme dTDP-4-dehydrorhamnose 3,5-epimerase (RmlC). Fifth, dTDP-4-dehydro-L-rhamnose is converted into dTDP-L-rhamnose via the enzyme dTDP-4-dehydrorhamnose reductase (RmlD). The HAA component is synthesized from 3-hydroxyacyl-[acyl-carrier protein] diverted from fatty acid biosynthesis via the enzyme 3-(3-hydroxydecanoyloxy)decanoate synthase (RhIA). The final step in rhamnolipid biosynthesis is the formation of the glycosidic link between the rhamnose sugar component and the HAA component. This is accomplished by two rhamnosyltransferases (RhlB and RhlC) which catalyze sequential glycosyl transfer reactions to first form mono-rhamnolipids (via RhIB) and then di-rhamnolipids (via RhIC). RHlA, RHlB, and RHlC are associated with the inner membrane.

Reactions among these elements
1. 2 (3R)-3-Hydroxyacyl-[acyl-carrier protein]  + Water => HAA(8:0(3-OH)/12:0(3-OH)) + Hydrogen Ion + 2 [Acyl-carrier protein]; enzyme: Rhamnosyltransferase subunit A (rhlA)
2. Glucose 6-phosphate <=> Glucose 1-phosphate; enzyme: Phosphomannomutase/phosphoglucomutase (algC)
3. Thymidine 5'-triphosphate + Glucose 1-phosphate => dTDP-D-glucose + Pyrophosphate; enzyme: Glucose-1-phosphate thymidylyltransferase
4. dTDP-D-glucose => dTDP-4-dehydro-6-deoxy-D-glucose + Water; enzyme: dTDP-glucose 4,6-dehydratase
5. dTDP-4-dehydro-6-deoxy-D-glucose <=> dTDP-4-dehydro-β-L-rhamnose; enzyme: dTDP-4-dehydrorhamnose 3,5-epimerase (rmlC)
6. dTDP-4-dehydro-β-L-rhamnose + NADPH + Hydrogen Ion => NADP + dTDP-β-L-rhamnose; enzyme: dTDP-4-Dehydrorhamnose reductase, dTDP-4-dehydrorhamnose reductase

Proteins
Phosphomannomutase/phosphoglucomutase (algC, P26276); dTDP-4-dehydrorhamnose 3,5-epimerase (rmlC, Q7AYQ8); dTDP-4-dehydrorhamnose 3,5-epimerase (rmlC, Q9HU21); 3-(3-Hydroxydecanoyloxy)decanoate synthase (rhlA, Q51559); Glucose-1-phosphate thymidylyltransferase; dTDP-glucose 4,6-dehydratase; dTDP-4-dehydrorhamnose reductase; Rhamnosyltransferase chain B; Rhamnosyltransferase 2

Genes in the diagram
rmlA, rmlB, rmlD, rhlB, rhlC

Metabolites
(3R)-3-Hydroxyacyl-[acyl-carrier protein] ; [ACP]; [Acyl-carrier protein]; diRL(8:0(3-OH)/12:0(3-OH)); dTDP-4-dehydro-6-deoxy-D-glucose; dTDP-4-dehydro-β-L-rhamnose; dTDP-D-glucose; dTDP-β-L-rhamnose; Fatty acid; Glucose 1-phosphate; Glucose 6-phosphate; HAA(8:0(3-OH)/12:0(3-OH)); Hydrogen Ion; Magnesium; monoRL(8:0(3-OH)/12:0(3-OH)); NAD; NADP; NADPH; Pyrophosphate; Thymidine 5'-triphosphate; Water

References
PMID 16160828, PMID 10521708, PMID 30919102, PMID 28599506, PMID 18326581